One subsystem of AGORA2 Staphylococcus aureus subsp aureus CIGC345D, a genome-scale metabolic model of Staphylococcus aureus subsp aureus CIGC345D, version 2.01: 11 reactions and 3 genes.

1. Cobinamide adenyltransferase, EC 2.5.1.17
   ATP + Cobinamide + proton <-> Adenosyl cobinamide + triphosphate(5-)  (cytosol)

2. Adenosyl cobinamide kinase, EC 2.7.1.156
   Adenosyl cobinamide + ATP -> Adenosyl cobinamide phosphate + ADP + proton  (cytosol)

3. Adenosyl cobinamide phosphate guanyltransferase, EC 2.7.1.156
   Adenosyl cobinamide phosphate + GTP + proton -> Adenosine-GDP-cobinamide + Diphosphate  (cytosol)

4. Adenosylcobalamin 5-phosphate synthase, EC 3.1.3.73
   Adenosine-GDP-cobinamide + N1-(alpha-D-ribosyl)-5,6-dimethylbenzimidazole -> Adenosylcobalamin + GMP + proton  (cytosol)

5. cob(I)alamin adenosyltransferase, EC 2.5.1.17
   ATP + Cob(I)alamin + proton <-> Adenosylcobalamin + triphosphate(5-)  (cytosol)

6. Oxygen Independent coproporphyrinogen-III oxidase, EC 1.3.99.22
   2 S-Adenosyl-L-methionine + Coproporphyrinogen III -> 2 Carbon dioxide + 2 5-Deoxyadenosine + 2 L-methionine + Protoporphyrinogen IX  (cytosol)

7. alpha-ribazole 5-phosphate phosphatase, EC 3.1.3.-
   N1-(5-Phospho-alpha-D-ribosyl)-5,6-dimethylbenzimidazole + Water -> hydrogenphosphate + N1-(alpha-D-ribosyl)-5,6-dimethylbenzimidazole  (cytosol)

8. S adenosyl L methionine uroporphyrinogen III C methyltransferase
   S-Adenosyl-L-methionine + Uroporphyrinogen III <-> S-Adenosyl-L-homocysteine + proton + Precorrin 1  (cytosol)
   Genes: DH57_RS05455

9. S adenosyl L methionine precorrin 1 C methyltransferase
   S-Adenosyl-L-methionine + Precorrin 1 <-> S-Adenosyl-L-homocysteine + dihydrosirohydrochlorin  (cytosol)
   Genes: DH57_RS05455

10. sirohydrochlorin dehydrogenase (NAD), EC 1.3.1.76, 2.1.1.107
   dihydrosirohydrochlorin + Nicotinamide adenine dinucleotide -> proton + Nicotinamide adenine dinucleotide - reduced + sirohydrochlorin  (cytosol)
   Genes: 931457.3.1131_1.peg or 931457.3.240_2.peg

11. sirohydrochlorin ferrochelatase, EC 2.1.1.107, 1.3.1.76, 4.99.1.4
   Fe2+ + sirohydrochlorin -> 3 proton + Siroheme  (cytosol)

Genes: DH57_RS05455, 931457.3.1131_1.peg, 931457.3.240_2.peg

Subsystem: Vitamin B12 metabolism